Path2Models BMID000000141326: Toluene degradation
Organism: Streptococcus pneumoniae (strain ATCC 700669 / Spain 23F-1)
1 reaction and 1 gene.
The model assigns no subsystems; reactions are grouped by the KEGG pathway of their KEGG reaction, so a group may be only a fragment of its pathway. Arrows are two-way because the pipeline did not curate directions.

reaction | equation | compartment | EC | gene rule | PMID
MNXR16220_i: R05599 | H2O + (E)-2-benzylidenesuccinyl-CoA(5-) ⇌ 2-carboxymethyl-3-hydroxyphenylpropionyl-CoA | intracellular | 4.2.1.- | MetaCyc_GJFJ_384_MONOMER | -